One subsystem of Nostoc-punctiforme (paromita98/RECONSTRUCTION-OF-GENOME-SCALE-METABOLIC-MODEL), a genome-scale metabolic model of Nostoc punctiforme: 17 reactions and 6 genes.

- NAD + L-Malate ⇌ H+ + NADH + Oxaloacetate in the cytosol. (S)-malate:NAD+ oxidoreductase (EC 1.1.1.37), encoded by NC_010628_1_4950646_4949783. KEGG R00342; MetaNetX MNXR101439.
- 2-Oxoglutarate + L-Aspartate ⇌ L-Glutamate + Oxaloacetate in the cytosol. L-Aspartate:2-oxoglutarate aminotransferase (EC 2.6.1.1), encoded by NC_010628_1_241149_239992. KEGG R00355; MetaNetX MNXR96079.
- 2-Oxoglutarate + L-Phenylalanine ⇌ L-Glutamate + Phenylpyruvate in the cytosol. L-Phenylalanine:2-oxoglutarate aminotransferase (EC 2.6.1.1, 2.6.1.57, 2.6.1.27), encoded by NC_010628_1_241149_239992 or NC_010628_1_4978524_4977415. MetaNetX MNXR102631.
- 2-Oxoglutarate + L-Tyrosine ⇌ L-Glutamate + p-hydroxyphenylpyruvate in the cytosol. L-Tyrosine:2-oxoglutarate aminotransferase (EC 2.6.1.1), encoded by NC_010628_1_241149_239992 or NC_010628_1_4978524_4977415. KEGG R00734; MetaNetX MNXR105000.
- 2-Oxoglutarate + L-Cysteine ⇌ L-Glutamate + Mercaptopyruvate in the cytosol. L-Cysteine:2-oxoglutarate aminotransferase (EC 2.6.1.1), encoded by NC_010628_1_241149_239992 or NC_010628_1_5222680_5223762. KEGG R00895, R00896; MetaNetX MNXR96990.
- 2-Oxoglutarate + L-Cysteate ⇌ L-Glutamate + 3-Sulfopyruvate in the cytosol. L-Cysteate:2-oxoglutarate aminotransferase (EC 2.6.1.1), encoded by NC_010628_1_241149_239992. KEGG R02433; MetaNetX MNXR95161.
- 2-Oxoglutarate + 3-Sulfinoalanine ⇌ L-Glutamate + 3-Sulfinopyruvate in the cytosol. 3-Sulfino-L-alanine:2-oxoglutarate aminotransferase (EC 2.6.1.1), encoded by NC_010628_1_241149_239992. KEGG R02619; MetaNetX MNXR107620.
- 2-Oxoglutarate + (2S,4R)-2-amino-4-hydroxypentanedioate ⇌ L-Glutamate + (2R)-2-hydroxy-4-oxopentanedioate in the cytosol. L-erythro-4-Hydroxyglutamate:2-oxoglutarate aminotransferase (EC 2.6.1.1), encoded by NC_010628_1_241149_239992.
- L-Malate ⇌ H2O + Fumarate in the cytosol. (S)-malate hydro-lyase (fumarate-forming) (EC 4.2.1.2), encoded by NC_010628_1_3176410_3177783. KEGG R01082; MetaNetX MNXR99705.
- Fumarate + Menaquinol 8 → Succinate + Menaquinone 8 in the cytosol. fumarate reductase (EC 1.3.5.1), encoded by NC_010628_1_3432224_3430503.
- ATP + CoA + Succinate ⇌ Phosphate + ADP + Succinyl-CoA in the cytosol. Succinate:CoA ligase (ADP-forming) (EC 6.2.1.5), no gene assigned. KEGG R00405; MetaNetX MNXR104635.
- Succinate + Ubiquinone-8 → Fumarate + Ubiquinol-8 in the cytosol. fumarate reductase complex (i.e. FRD, involved in anaerobic respiration, repressed in aerobic respiration) (EC 1.3.5.1), encoded by NC_010628_1_3432224_3430503.
- Fumarate + 2-Demethylmenaquinol 8 → Succinate + 2-Demethylmenaquinone 8 in the cytosol. fumarate reductase (EC 1.3.5.1), encoded by NC_010628_1_3432224_3430503.
- Succinate + Ubiquinone-6 → Fumarate + Ubiquinol-6 in the cytosol. Succinic dehydrogenase (EC 1.3.5.1), encoded by NC_010628_1_3432224_3430503.
- Fumarate [cytosol] + mql7 [extracellular space] ⇌ Succinate [cytosol] + Menaquinone 7 [extracellular space]. succinate dehydrogenase (menaquinol 7:0 proton) (EC 1.3.5.1), encoded by NC_010628_1_3432224_3430503.
- Fumarate [cytosol] + methymenaquinol 7 [extracellular space] → Succinate [cytosol] + methylmenaquinone 7 [extracellular space]. succinate dehydrogenase (methylmenaquinol 7: 0proton) (EC 1.3.5.1), encoded by NC_010628_1_3432224_3430503.
- H+ + ATP + CoA + Itaconate ⇌ Phosphate + ADP + Itaconyl-CoA in the cytosol. Itaconate:CoA ligase (ADP-forming) (EC 6.2.1.5), no gene assigned. KEGG R02404; MetaNetX MNXR100884.

Genes: NC_010628_1_4950646_4949783, NC_010628_1_241149_239992, NC_010628_1_4978524_4977415, NC_010628_1_5222680_5223762, NC_010628_1_3176410_3177783, NC_010628_1_3432224_3430503

Subsystem: TCA cycle VIII (Chlamydia)